# Nitrogen cycle - Corynebacterium ammoniagenes
KEGG pathway camg01310
Organism: Corynebacterium ammoniagenes (Prokaryotes > Bacteria > Actinomycetota > Corynebacterium)
Projected from a reference pathway through KEGG orthologs, so not all of it need apply to this organism.
Class: Pathway map

Reactions
- Nitrate => Nitrite. Nitrite + Acceptor + H2O <=> Nitrate + Reduced acceptor (R00798, EC 1.7.99.-). Catalysed by nitrate reductase / nitrite oxidoreductase, alpha subunit: CAMM_08195; nitrate reductase / nitrite oxidoreductase, beta subunit: narY (CAMM_08200).
- Nitrate => Nitrite. Nitrate + Hydroquinone <=> Nitrite + Quinone + H2O (R09497, EC 1.7.5.1). Catalysed by nitrate reductase / nitrite oxidoreductase, alpha subunit: CAMM_08195; nitrate reductase / nitrite oxidoreductase, beta subunit: narY.
